Cardiolipin Biosynthesis CL(16:1(9Z)/14:0/18:4(6Z,9Z,12Z,15Z)/16:0) (SMP0283747)

Organism: Mus musculus
Category: Metabolite Pathway / Metabolic

Description:
Cardiolipin (CL) is an important component of the inner mitochondrial membrane where it constitutes about 20% of the total lipid composition. It is essential for the optimal function of numerous enzymes that are involved in mitochondrial energy metabolism (Wikipedia). Cardiolipin biosynthesis occurs mainly in the mitochondria, but there also exists an alternative synthesis route for CDP-diacylglycerol that takes place in the endoplasmic reticulum. This second route may supplement this pathway. All membrane-localized enzymes are coloured dark green in the image. First, dihydroxyacetone phosphate (or glycerone phosphate) from glycolysis is used by the cytosolic enzyme glycerol-3-phosphate dehydrogenase [NAD(+)] to synthesize sn-glycerol 3-phosphate. Second, the mitochondrial outer membrane enzyme glycerol-3-phosphate acyltransferase esterifies an acyl-group to the sn-1 position of sn-glycerol 3-phosphate to form 1-acyl-sn-glycerol 3-phosphate (lysophosphatidic acid or LPA). Third, the enzyme 1-acyl-sn-glycerol-3-phosphate acyltransferase converts LPA into phosphatidic acid (PA or 1,2-diacyl-sn-glycerol 3-phosphate) by esterifying an acyl-group to the sn-2 position of the glycerol backbone. PA is then transferred to the inner mitochondrial membrane to continue cardiolipin synthesis. Fourth, magnesium-dependent phosphatidate cytidylyltransferase catalyzes the conversion of PA into CDP-diacylglycerol. Fifth, CDP-diacylglycerol--glycerol-3-phosphate 3-phosphatidyltransferase synthesizes phosphatidylglycerophosphate (PGP). Sixth, phosphatidylglycerophosphatase and protein-tyrosine phosphatase dephosphorylates PGP to form phosphatidylglycerol (PG). Last, cardiolipin synthase catalyzes the synthesis of cardiolipin by transferring a phosphatidyl group from a second CDP-diacylglycerol to PG. It requires a divalent metal cation cofactor.

Reactions among these elements:
1. Dihydroxyacetone phosphate + NADH => Glycerol 3-phosphate + NAD; catalysed by Glycerol-3-phosphate dehydrogenase [NAD(+)], cytoplasmic (Gpd1)

Proteins:
Glycerol-3-phosphate dehydrogenase [NAD(+)], cytoplasmic (Gpd1, P13707); Glycerol-3-phosphate dehydrogenase [NAD(+)], cytoplasmic (Gpd1, Q5DTS5); 1-Acyl-sn-glycerol-3-phosphate acyltransferase epsilon (Agpat5, Q9D1E8); 1-acyl-sn-glycerol-3-phosphate acyltransferase epsilon (Agpat5, Q8CGN6); Phosphatidate cytidylyltransferase 2 (Cds2, Q99L43); Phosphatidate cytidylyltransferase 2 (Cds2, Q6NSU1); CDP-diacylglycerol--glycerol-3-phosphate 3-phosphatidyltransferase, mitochondrial (Pgs1, Q8BHF7); CDP-diacylglycerol--glycerol-3-phosphate 3-phosphatidyltransferase, mitochondrial (Pgs1, Q8R4R7); Phosphatidylglycerophosphatase and protein-tyrosine phosphatase 1 (Ptpmt1, Q66GT5); Phosphatidylglycerophosphatase and protein-tyrosine phosphatase 1 (Ptpmt1, Q9D622); Glycerol-3-phosphate acyltransferase; Cardiolipin synthase

Genes in the diagram:
Gpam, Crls1

Metabolites:
CDP-DG(16:1(9Z)/14:0); Coenzyme A; Cytidine monophosphate; Cytidine triphosphate; Dihydroxyacetone phosphate; Glycerol 3-phosphate; Hydrogen Ion; LysoPA(16:1(9Z)/0:0); NAD; NADH; PA(16:1(9Z)/14:0); PG(16:0/16:0); PGP(16:1(9Z)/14:0); Phosphate; Pyrophosphate; Tetradecanoyl-CoA ; Water

References:
PMID 3027100, PMID 3755721, PMID 3015943, PMID 1721057, PMID 16682971, PMID 16141072